Reactions with no subsystem in Succinivibrio dextrinosolvens DSM 3072
Subsystem of EMBL GEMs Succinivibrio dextrinosolvens DSM 3072, a genome-scale metabolic model of Succinivibrio dextrinosolvens DSM 3072. It holds 11 reactions and 12 genes.

1. Flavodoxin reductase (NADPH) (FLDR), EC 1.19.1.1, 1.19.1.
   H+ + Nicotinamide adenine dinucleotide phosphate - reduced + Flavodoxin (oxidized) - obsolete => Nicotinamide adenine dinucleotide phosphate + Flavodoxin (reduced) - obsolete  (cytosol)
   Genes: WP_078928398.1 and WP_078929272.1

2. Ferredoxin : nadp reductase (FRNDPR2r_1)
   H+ + Nicotinamide adenine dinucleotide - reduced + 2 Nicotinamide adenine dinucleotide phosphate + Ferredoxin (reduced form 4:2) => Nicotinamide adenine dinucleotide + 2 Nicotinamide adenine dinucleotide phosphate - reduced + Ferredoxin (oxidized form 4:2)  (cytosol)
   Genes: WP_078929051.1

3. Glutathione peroxidase (GTHPe_1)
   Oxidized glutathione + 2 H2O <=> 2 Reduced glutathione + Hydrogen peroxide  (extracellular space)
   Genes: WP_078929565.1

4. Acetohydroxy acid isomeroreductase (KARA1i), EC 1.1.1.86
   (S)-2-Acetolactate + H+ + Nicotinamide adenine dinucleotide phosphate - reduced => (R)-2,3-Dihydroxy-3-methylbutanoate + Nicotinamide adenine dinucleotide phosphate  (cytosol)
   Genes: WP_078927869.1

5. Nitrogenase (NIT1b_1)
   16 ATP + 16 H2O + 4 Ferredoxin (reduced form 4:2) + Nitrogen => 16 ADP + 6 H+ + H2 + 2 Ammonium + 16 Phosphate + 4 Ferredoxin (oxidized form 4:2)  (cytosol)
   Genes: WP_078928381.1 and WP_078928382.1 and WP_078928404.1

6. PPGKr, EC 3.1.3.9
   D-Glucose 6-phosphate + H2O => D-Glucose + Phosphate  (cytosol)
   Genes: WP_078928259.1

7. SCYSSL (SCYSSL_1)
   2 Reduced glutathione + S-Sulfo-L-cysteine <=> L-Cysteine + Oxidized glutathione + H+ + Sulfite  (cytosol)

8. Cysteine lyase (nadph) (CYSLY3)
   L-Cysteine + H+ + Nicotinamide adenine dinucleotide phosphate - reduced => L-Alanine + Hydrogen sulfide + Nicotinamide adenine dinucleotide phosphate  (cytosol)
   Genes: WP_078928495.1

9. Biomass reaction (Growth)
   0.000215957 10-Formyltetrahydrofolate + 0.497466 L-Alanine + 0.000215957 S-Adenosyl-L-methionine + 0.286451 L-Arginine + 0.233442 L-Asparagine + 0.233442 L-Aspartate + 52.4155 ATP + 0.00504062 Calcium + 0.00504062 Chloride + 0.000557809 Coenzyme A + 9.68419e-05 Co2+ + 0.129292 CTP + 0.000686609 Cu2+ + 0.0886878 L-Cysteine + 0.0253397 DATP + 0.0261638 DCTP + 0.0261638 DGTP + 0.0253397 DTTP + 0.000215957 Flavin adenine dinucleotide oxidized + 0.00650293 Fe2+ + 0.00756142 Fe3+ + 0.254849 L-Glutamine + 0.254849 L-Glutamate + 0.59329 Glycine + 0.208303 GTP + 47.0666 H2O + 0.0917461 L-Histidine + 0.281354 L-Isoleucine + 0.189029 Potassium + 0.436303 L-Leucine + 0.332324 L-Lysine + 0.148832 L-Methionine + 0.00840103 Magnesium + 0.000215957 5,10-Methylenetetrahydrofolate + 0.000669178 Mn2+ + 9.68419e-05 Menaquinol 8 + 0.00177318 Nicotinamide adenine dinucleotide + 0.000432883 Nicotinamide adenine dinucleotide phosphate + 0.179414 L-Phenylalanine + 0.214074 L-Proline + 0.000215957 Pyridoxal 5'-phosphate + 0.000215957 Riboflavin + 0.208977 L-Serine + 0.004201 Sulfate + 0.000215957 5,6,7,8-Tetrahydrofolate + 0.000215957 Thiamine diphosphate + 0.245675 L-Threonine + 0.0550478 L-Tryptophan + 0.133541 L-Tyrosine + 0.0968419 Undecaprenyl-diphospho-N-acetylmuramoyl-(N-acetylglucosamine)-L-ala-D-glu-meso-2,6-diaminopimeloyl-D-ala-D-ala + 0.139553 UTP + 0.409798 L-Valine + 0.000330231 Zinc => 52.2462 ADP + 52.2462 H+ + 52.242 Phosphate + 0.749462 Diphosphate  (cytosol)

10. LL-diaminopimelate aminotransferase (DAPNH4T), EC 2.6.1.83
   LL-2,6-Diaminoheptanedioate + 2-Oxoglutarate => L-Glutamate + H+ + H2O + 2,3,4,5-Tetrahydrodipicolinate  (cytosol)
   Genes: WP_078927734.1

11. Succinyldiaminopimelate transaminase (SDPTAi), EC 2.6.1.17
   L-Glutamate + N-Succinyl-2-L-amino-6-oxoheptanedioate => 2-Oxoglutarate + N-Succinyl-LL-2,6-diaminoheptanedioate  (cytosol)
   Genes: WP_078928537.1